A KEGG organism pathway
Organism: Brucella ovis (Prokaryotes > Bacteria > Alphaproteobacteria > Brucella) (part 1 of 2)
Derived from the reference map by orthology, which does not show that the pathway is active here.

[Reaction sequence 1]
(1) beta-D-Glucose 6-phosphate <=> D-Glucono-1,5-lactone 6-phosphate. beta-D-Glucose 6-phosphate + NADP+ <=> D-Glucono-1,5-lactone 6-phosphate + NADPH + H+ (R02736, EC 1.1.1.363, 1.1.1.49). Catalysed by glucose-6-phosphate 1-dehydrogenase: zwf (BOV_A0728). Alternatively: beta-D-Glucose 6-phosphate + NAD+ <=> D-Glucono-1,5-lactone 6-phosphate + NADH + H+ (R10907, EC 1.1.1.363). Catalysed by glucose-6-phosphate 1-dehydrogenase: zwf.
(2) D-Glucono-1,5-lactone 6-phosphate <=> 6-Phospho-D-gluconate. D-Glucono-1,5-lactone 6-phosphate + H2O <=> 6-Phospho-D-gluconate (R02035, EC 3.1.1.31). Catalysed by 6-phosphogluconolactonase: pgl (BOV_A0729).
(3) 6-Phospho-D-gluconate <=> D-Ribulose 5-phosphate. 6-Phospho-D-gluconate + NADP+ <=> D-Ribulose 5-phosphate + CO2 + NADPH + H+ (R01528, EC 1.1.1.44). Catalysed by 6-phosphogluconate dehydrogenase: gnd (BOV_A0101). Alternatively: 6-Phospho-D-gluconate + NAD+ <=> D-Ribulose 5-phosphate + CO2 + NADH + H+ (R10221, EC 1.1.1.343). Catalysed by 6-phosphogluconate dehydrogenase: gnd.
(4) D-Ribulose 5-phosphate <=> D-Xylulose 5-phosphate (R01529, EC 5.1.3.1). Catalysed by ribulose-phosphate 3-epimerase: rpe (BOV_0842).
(5) From the product of step 3: D-Ribulose 5-phosphate <=> D-Ribose 5-phosphate. D-Ribose 5-phosphate <=> D-Ribulose 5-phosphate (R01056, EC 5.3.1.6). Catalysed by ribose 5-phosphate isomerase A: rpiA (BOV_0976).
(6) D-Ribose 5-phosphate + D-Xylulose 5-phosphate <=> Sedoheptulose 7-phosphate + D-Glyceraldehyde 3-phosphate. Sedoheptulose 7-phosphate + D-Glyceraldehyde 3-phosphate <=> D-Ribose 5-phosphate + D-Xylulose 5-phosphate (R01641, EC 2.2.1.1). Catalysed by transketolase: tkt (BOV_1669).
(7) Sedoheptulose 7-phosphate + D-Glyceraldehyde 3-phosphate <=> D-Erythrose 4-phosphate + D-Fructose 6-phosphate (R08575, EC 2.2.1.2). Catalysed by transaldolase: BOV_1738.
(8) D-Erythrose 4-phosphate + D-Xylulose 5-phosphate <=> D-Fructose 6-phosphate + D-Glyceraldehyde 3-phosphate. D-Fructose 6-phosphate + D-Glyceraldehyde 3-phosphate <=> D-Erythrose 4-phosphate + D-Xylulose 5-phosphate (R01067, EC 2.2.1.1). Catalysed by transketolase: tkt.
(9) D-Fructose 6-phosphate <=> alpha-D-Glucose 6-phosphate. alpha-D-Glucose 6-phosphate <=> D-Fructose 6-phosphate (R13199, EC 5.3.1.9). Catalysed by glucose-6-phosphate isomerase: pgi (BOV_0299).
(10) alpha-D-Glucose 6-phosphate <=> beta-D-Glucose 6-phosphate (R02739, EC 5.3.1.9). Catalysed by glucose-6-phosphate isomerase: pgi.

[Reaction sequence 2]
(1) beta-D-Glucose 6-phosphate <=> D-Glucono-1,5-lactone 6-phosphate. Reaction R02736 (zwf), as in step 1 of reaction sequence 1.
(2) D-Glucono-1,5-lactone 6-phosphate <=> 6-Phospho-D-gluconate. Reaction R02035 (pgl), as in step 2 of reaction sequence 1.
(3) 6-Phospho-D-gluconate <=> 2-Dehydro-3-deoxy-6-phospho-D-gluconate. 6-Phospho-D-gluconate <=> 2-Dehydro-3-deoxy-6-phospho-D-gluconate + H2O (R02036, EC 4.2.1.12). Catalysed by phosphogluconate dehydratase: edd (BOV_A0730).
(4) 2-Dehydro-3-deoxy-6-phospho-D-gluconate <=> D-Glyceraldehyde 3-phosphate + Pyruvate (R05605, EC 4.1.2.14). Catalysed by 2-dehydro-3-deoxyphosphogluconate aldolase / (4S)-4-hydroxy-2-oxoglutarate aldolase: eda (BOV_A0079).

[Reaction sequence 3]
(1) (S)-Malate <=> Pyruvate + CO2. (S)-Malate + NADP+ <=> Pyruvate + CO2 + NADPH + H+ (R00216, EC 1.1.1.40). Catalysed by malate dehydrogenase (oxaloacetate-decarboxylating)(NADP+): maeB (BOV_0984).
(2) Pyruvate <=> Phosphoenolpyruvate. ATP + Pyruvate + Orthophosphate <=> AMP + Phosphoenolpyruvate + Diphosphate (R00206, EC 2.7.9.1). Catalysed by pyruvate, orthophosphate dikinase: ppdK (BOV_0503).

[Reaction sequence 4 (genes listed for only part of it)]
(1) CO2 + D-Ribulose 1,5-bisphosphate <=> 3-Phospho-D-glycerate. Reaction R00024. No gene is listed for this step.
(2) 3-Phospho-D-glycerate <=> 3-Phospho-D-glyceroyl phosphate. ATP + 3-Phospho-D-glycerate <=> ADP + 3-Phospho-D-glyceroyl phosphate (R01512, EC 2.7.2.3). Catalysed by phosphoglycerate kinase: pgk (BOV_1671).
(3) 3-Phospho-D-glyceroyl phosphate <=> D-Glyceraldehyde 3-phosphate. D-Glyceraldehyde 3-phosphate + Orthophosphate + NAD+ <=> 3-Phospho-D-glyceroyl phosphate + NADH + H+ (R01061, EC 1.2.1.12). Catalysed by glyceraldehyde 3-phosphate dehydrogenase (phosphorylating): gap (BOV_1670).
(4) D-Glyceraldehyde 3-phosphate <=> Glycerone phosphate (R01015, EC 5.3.1.1). Catalysed by triosephosphate isomerase (TIM): tpiA-2 (BOV_1097).
(5) D-Glyceraldehyde 3-phosphate + Glycerone phosphate <=> D-Fructose 1,6-bisphosphate. D-Fructose 1,6-bisphosphate <=> Glycerone phosphate + D-Glyceraldehyde 3-phosphate (R01068, EC 4.1.2.13). Catalysed by fructose-bisphosphate aldolase, class II: fba (BOV_A0818).
(6) D-Fructose 1,6-bisphosphate <=> D-Fructose 6-phosphate. D-Fructose 1,6-bisphosphate + H2O <=> D-Fructose 6-phosphate + Orthophosphate (R00762, EC 3.1.3.11). Catalysed by fructose-1,6-bisphosphatase I: fbp (BOV_A0819); fructose-1,6-bisphosphatase II / sedoheptulose-1,7-bisphosphatase: glpX (BOV_1236).
(7) D-Fructose 6-phosphate + D-Glyceraldehyde 3-phosphate <=> D-Erythrose 4-phosphate + D-Xylulose 5-phosphate. Reaction R01067 (tkt), as in step 8 of reaction sequence 1.
(8) D-Erythrose 4-phosphate + Glycerone phosphate <=> Sedoheptulose 1,7-bisphosphate. Sedoheptulose 1,7-bisphosphate <=> Glycerone phosphate + D-Erythrose 4-phosphate (R01829, EC 4.1.2.13). Catalysed by fructose-bisphosphate aldolase, class II: fba.
(9) From the product of step 7: D-Erythrose 4-phosphate + D-Fructose 6-phosphate <=> Sedoheptulose 7-phosphate + D-Glyceraldehyde 3-phosphate. Reaction R08575 (BOV_1738), as in step 7 of reaction sequence 1.
(10) From the product of step 8: Sedoheptulose 1,7-bisphosphate <=> Sedoheptulose 7-phosphate. Sedoheptulose 1,7-bisphosphate + H2O <=> Sedoheptulose 7-phosphate + Orthophosphate (R01845, EC 3.1.3.11, 3.1.3.37). Catalysed by fructose-1,6-bisphosphatase II / sedoheptulose-1,7-bisphosphatase: glpX.
(11) Sedoheptulose 7-phosphate + D-Glyceraldehyde 3-phosphate <=> D-Ribose 5-phosphate + D-Xylulose 5-phosphate. Reaction R01641 (tkt), as in step 6 of reaction sequence 1.
(12) D-Ribose 5-phosphate <=> D-Ribulose 5-phosphate. Reaction R01056 (rpiA), as in step 5 of reaction sequence 1.
(13) From the product of step 11: D-Xylulose 5-phosphate <=> D-Ribulose 5-phosphate. Reaction R01529 (rpe), as in step 4 of reaction sequence 1.
(14) D-Ribulose 5-phosphate <=> D-Ribulose 1,5-bisphosphate. Reaction R01523. No gene is listed for this step.

[Reaction sequence 5 (genes listed for only part of it)]
(1) Acetyl-CoA <=> Pyruvate. Reaction R01196 or R10866. No gene is listed for this step.
(2) Pyruvate <=> Phosphoenolpyruvate. Reaction R00206 (ppdK), as in step 2 of reaction sequence 3.
(3) Phosphoenolpyruvate <=> Oxaloacetate. Reaction R00345. No gene is listed for this step.
Alternative to steps 2-3: Pyruvate <=> Oxaloacetate. ATP + Pyruvate + HCO3- <=> ADP + Orthophosphate + Oxaloacetate (R00344, EC 6.4.1.1). Catalysed by pyruvate carboxylase: pyc (BOV_1716).
(4) Oxaloacetate <=> (S)-Malate. (S)-Malate + NAD+ <=> Oxaloacetate + NADH + H+ (R00342, EC 1.1.1.37). Catalysed by malate dehydrogenase: mdh (BOV_1856).
(5) (S)-Malate <=> Fumarate. (S)-Malate <=> Fumarate + H2O (R01082, EC 4.2.1.2). Catalysed by fumarate hydratase, class I: fumB (BOV_0951); fumarate hydratase, class II: fumC (BOV_A0174).
(6) Fumarate <=> Succinate. Quinone + Succinate <=> Hydroquinone + Fumarate (R02164, EC 1.3.5.1). Catalysed by succinate dehydrogenase flavoprotein subunit: sdhA (BOV_1830); succinate dehydrogenase iron-sulfur subunit: sdhB (BOV_1829); succinate dehydrogenase cytochrome b subunit: BOV_1832; succinate dehydrogenase membrane anchor subunit: sdhD (BOV_1831).
(7) Succinate <=> Succinyl-CoA. ATP + Succinate + CoA <=> ADP + Orthophosphate + Succinyl-CoA (R00405, EC 6.2.1.5). Catalysed by succinyl-CoA synthetase alpha subunit: sucD (BOV_1853); succinyl-CoA synthetase beta subunit: sucC (BOV_1855).
(8) Succinyl-CoA <=> 2-Oxoglutarate. Reaction R01197. No gene is listed for this step.
(9) 2-Oxoglutarate <=> Isocitrate. Isocitrate + NADP+ <=> 2-Oxoglutarate + CO2 + NADPH + H+ (R00267, EC 1.1.1.42). Catalysed by isocitrate dehydrogenase: BOV_1161.
(10) Isocitrate <=> cis-Aconitate. Isocitrate <=> cis-Aconitate + H2O (R01900, EC 4.2.1.3). Catalysed by aconitate hydratase: acnA (BOV_0091).
(11) cis-Aconitate <=> Citrate. Citrate <=> cis-Aconitate + H2O (R01325, EC 4.2.1.3). Catalysed by aconitate hydratase: acnA.
(12) Citrate <=> (3S)-Citryl-CoA. Reaction R01322. No gene is listed for this step.
(13) (3S)-Citryl-CoA <=> Oxaloacetate + Acetyl-CoA. Reaction R00354. No gene is listed for this step.

[Reaction sequence 6]
(1) Nitrate <=> Nitrite. Nitrite + Acceptor + H2O <=> Nitrate + Reduced acceptor (R00798, EC 1.7.99.-). Catalysed by nitrate reductase / nitrite oxidoreductase, alpha subunit: BOV_A0275; nitrate reductase / nitrite oxidoreductase, beta subunit: narH (BOV_A0274); nitrate reductase gamma subunit: narI (BOV_A0272).
(2) Nitrite <=> Nitric oxide. Nitric oxide + H2O + Ferricytochrome c <=> Nitrite + Ferrocytochrome c + H+ (R00783, EC 1.7.2.1). Catalysed by nitrite reductase (NO-forming): nirK (BOV_A0236). Alternatively: Nitric oxide + H2O + Oxidized azurin <=> Nitrite + Reduced azurin + H+ (R00785, EC 1.7.2.1). Catalysed by nitrite reductase (NO-forming): nirK.
(3) Nitric oxide <=> Nitrous oxide. 2 Nitric oxide + 2 Ferrocytochrome c + 2 H+ <=> Nitrous oxide + 2 Ferricytochrome c + H2O (R00294, EC 1.7.2.5). Catalysed by nitric oxide reductase subunit C: norC (BOV_A0224).
(4) Nitrous oxide <=> Nitrogen. Nitrogen + 2 Ferricytochrome c + H2O <=> Nitrous oxide + 2 Ferrocytochrome c + 2 H+ (R02804, EC 1.7.2.4). Catalysed by nitrous-oxide reductase: nosZ (BOV_A0251).

[Reaction sequence 7]
(1) Sulfate <=> Adenylyl sulfate. ATP + Sulfate <=> Diphosphate + Adenylyl sulfate (R00529, EC 2.7.7.4). Catalysed by bifunctional enzyme CysN/CysC: cysNC (BOV_0186); sulfate adenylyltransferase subunit 2: cysD (BOV_0185).
(2) Adenylyl sulfate <=> 3'-Phosphoadenylyl sulfate. ATP + Adenylyl sulfate <=> ADP + 3'-Phosphoadenylyl sulfate (R00509, EC 2.7.1.25). Catalysed by bifunctional enzyme CysN/CysC: cysNC.
(3) 3'-Phosphoadenylyl sulfate <=> Sulfite. Thioredoxin + 3'-Phosphoadenylyl sulfate <=> Thioredoxin disulfide + Sulfite + Adenosine 3',5'-bisphosphate (R02021, EC 1.8.4.8). Catalysed by phosphoadenosine phosphosulfate reductase: cysH (BOV_0176).
(4) Sulfite <=> Hydrogen sulfide. Hydrogen sulfide + 3 NADP+ + 3 H2O <=> Sulfite + 3 NADPH + 3 H+ (R00858, EC 1.8.1.2). Catalysed by sulfite reductase (NADPH) hemoprotein beta-component: cysI (BOV_0175).

[Further reactions]
Acetyl-CoA <=> Malonyl-CoA. ATP + Acetyl-CoA + HCO3- <=> ADP + Orthophosphate + Malonyl-CoA (R00742, EC 6.4.1.2). Catalysed by acetyl-CoA carboxylase, biotin carboxylase subunit: accC (BOV_0902); acetyl-CoA carboxylase carboxyl transferase subunit alpha: accA (BOV_1954); acetyl-CoA carboxylase carboxyl transferase subunit beta: accD (BOV_2023); acetyl-CoA carboxylase biotin carboxyl carrier protein: accB (BOV_0903).
3-Hydroxypropionyl-CoA <=> Propenoyl-CoA. 3-Hydroxypropionyl-CoA <=> Propenoyl-CoA + H2O (R03045, EC 4.2.1.17). Catalysed by enoyl-CoA hydratase: BOV_2097; 3-hydroxyacyl-CoA dehydrogenase / enoyl-CoA hydratase / 3-hydroxybutyryl-CoA epimerase: fadB (BOV_A0744).
Propanoyl-CoA <=> (S)-Methylmalonyl-CoA. ATP + Propanoyl-CoA + HCO3- <=> ADP + Orthophosphate + (S)-Methylmalonyl-CoA (R01859, EC 6.4.1.3). Catalysed by propionyl-CoA carboxylase alpha subunit: pccA (BOV_1149).
(S)-Methylmalonyl-CoA <=> (R)-Methylmalonyl-CoA. (R)-Methylmalonyl-CoA <=> (S)-Methylmalonyl-CoA (R02765, EC 5.1.99.1). Catalysed by methylmalonyl-CoA/ethylmalonyl-CoA epimerase: mce (BOV_0813).
3-Methylfumaryl-CoA <=> (3S)-Citramalyl-CoA. 3-Methylfumaryl-CoA + H2O <=> (3S)-Citramalyl-CoA (R09282, EC 4.2.1.153). Catalysed by 3-methylfumaryl-CoA hydratase: BOV_A0148.
Crotonoyl-CoA <=> (S)-3-Hydroxybutanoyl-CoA. (S)-3-Hydroxybutanoyl-CoA <=> Crotonoyl-CoA + H2O (R03026, EC 4.2.1.17). Catalysed by enoyl-CoA hydratase: BOV_2097; 3-hydroxyacyl-CoA dehydrogenase / enoyl-CoA hydratase / 3-hydroxybutyryl-CoA epimerase: fadB.
(S)-3-Hydroxybutanoyl-CoA <=> Acetoacetyl-CoA. (S)-3-Hydroxybutanoyl-CoA + NAD+ <=> Acetoacetyl-CoA + NADH + H+ (R01975, EC 1.1.1.35). Catalysed by 3-hydroxyacyl-CoA dehydrogenase / enoyl-CoA hydratase / 3-hydroxybutyryl-CoA epimerase: fadB.
Acetoacetyl-CoA <=> Acetyl-CoA. 2 Acetyl-CoA <=> CoA + Acetoacetyl-CoA (R00238, EC 2.3.1.9). Catalysed by acetyl-CoA C-acetyltransferase: phbA-1 (BOV_1707), BOV_A0392, BOV_A0745.
Catechol <=> 2-Hydroxymuconate semialdehyde. Catechol + Oxygen <=> 2-Hydroxymuconate semialdehyde (R00816, EC 1.13.11.2). Catalysed by catechol 2,3-dioxygenase: BOV_0840.
4-Methylcatechol <=> 2-Hydroxy-5-methyl-cis,cis-muconic semialdehyde. 4-Methylcatechol + Oxygen <=> 2-Hydroxy-5-methyl-cis,cis-muconic semialdehyde (R05295, EC 1.13.11.2). Catalysed by catechol 2,3-dioxygenase: BOV_0840.
(2S)-Ethylmalonyl-CoA <=> (2R)-Ethylmalonyl-CoA (R09979, EC 5.1.99.1). Catalysed by methylmalonyl-CoA/ethylmalonyl-CoA epimerase: mce.
Oxaloacetate + Acetyl-CoA <=> Citrate. Citrate + CoA <=> Acetyl-CoA + H2O + Oxaloacetate (R00351, EC 2.3.3.1). Catalysed by citrate synthase: gltA (BOV_1106).
Isocitrate <=> Oxalosuccinate. Isocitrate + NADP+ <=> Oxalosuccinate + NADPH + H+ (R01899, EC 1.1.1.42). Catalysed by isocitrate dehydrogenase: BOV_1161.
Oxalosuccinate <=> 2-Oxoglutarate. Oxalosuccinate <=> 2-Oxoglutarate + CO2 (R00268, EC 1.1.1.42). Catalysed by isocitrate dehydrogenase: BOV_1161.
2-Oxoglutarate <=> L-Glutamate. L-Glutamate + NADP+ + H2O <=> 2-Oxoglutarate + Ammonia + NADPH + H+ (R00248, EC 1.4.1.13, 1.4.1.4). Catalysed by glutamate dehydrogenase (NADP+): BOV_0218; glutamate synthase (NADPH) large chain: gltB (BOV_A0049); glutamate synthase (NADPH) small chain: gltD (BOV_A0050).
5-Oxopentanoate <=> Glutarate. 5-Oxopentanoate + NAD+ + H2O <=> Glutarate + NADH + H+ (R02401, EC 1.2.1.20). Catalysed by succinate-semialdehyde dehydrogenase / glutarate-semialdehyde dehydrogenase: gabD (BOV_1588).
(S)-2-Hydroxyglutarate <=> 2-Oxoglutarate. (S)-2-Hydroxyglutarate + Quinone <=> 2-Oxoglutarate + Hydroquinone (R12217, EC 1.1.5.13). Catalysed by (S)-2-hydroxyglutarate dehydrogenase: BOV_A0947.
Glutarate <=> Glutaryl-CoA. Glutarate + Succinyl-CoA <=> Glutaryl-CoA + Succinate (R13035, EC 2.8.3.-). Catalysed by glutaryl-CoA transferase: BOV_1045, BOV_A0207.
D-Lysine <=> 6-Amino-2-oxohexanoate (R13034). Catalysed by D-lysine oxidase: BOV_A0592.
Delta1-Piperideine-2-carboxylate <=> L-Pipecolate. L-Pipecolate + NADP+ <=> Delta1-Piperideine-2-carboxylate + NADPH + H+ (R02203, EC 1.5.1.21). Catalysed by delta1-piperideine-2-carboxylate reductase: BOV_A0219.
L-Pipecolate <=> (S)-2,3,4,5-Tetrahydropyridine-2-carboxylate. (S)-2,3,4,5-Tetrahydropyridine-2-carboxylate <=> L-Pipecolate (R08414). Catalysed by L-pipecolate oxidase: BOV_A0848.
L-2-Aminoadipate 6-semialdehyde <=> L-2-Aminoadipate (R13037). Catalysed by L-aminoadipate-semialdehyde dehydrogenase: BOV_A0851.
2-Oxoadipate <=> (R)-2-Hydroxyglutarate. 2-Oxoadipate + Oxygen <=> (R)-2-Hydroxyglutarate + CO2 (R13011, EC 1.13.11.93). Catalysed by 2-oxoadipate dioxygenase/decarboxylase: BOV_A0850.
Glycine <=> L-Serine. 5,10-Methylenetetrahydrofolate + Glycine + H2O <=> Tetrahydrofolate + L-Serine (R00945, EC 2.1.2.1). Catalysed by glycine hydroxymethyltransferase: glyA (BOV_0758).
Hydroxypyruvate <=> D-Glycerate. D-Glycerate + NAD+ <=> Hydroxypyruvate + NADH + H+ (R01388, EC 1.1.1.26, 1.1.1.81). Catalysed by glyoxylate reductase: BOV_2089; glyoxylate/hydroxypyruvate reductase: BOV_0005.
D-Glycerate <=> 2-Phospho-D-glycerate. D-Glycerate + ATP <=> 2-Phospho-D-glycerate + ADP (R08572, EC 2.7.1.165). Catalysed by glycerate 2-kinase: BOV_0372.
2-Phospho-D-glycerate <=> Phosphoenolpyruvate. 2-Phospho-D-glycerate <=> Phosphoenolpyruvate + H2O (R00658, EC 4.2.1.11). Catalysed by enolase 1/2/3: eno (BOV_1092).
trans-Cinnamate <=> cis-3-(3-Carboxyethenyl)-3,5-cyclohexadiene-1,2-diol. trans-Cinnamate + Oxygen + NADH + H+ <=> cis-3-(3-Carboxyethenyl)-3,5-cyclohexadiene-1,2-diol + NAD+ (R06783, EC 1.14.12.19). Catalysed by 3-phenylpropionate/trans-cinnamate dioxygenase ferredoxin reductase component: BOV_A0683.
5-Carboxy-2-pentenoyl-CoA <=> (3S)-3-Hydroxyadipyl-CoA. 5-Carboxy-2-pentenoyl-CoA + H2O <=> (3S)-3-Hydroxyadipyl-CoA (R06942, EC 4.2.1.17). Catalysed by enoyl-CoA hydratase: BOV_2097; 3-hydroxyacyl-CoA dehydrogenase / enoyl-CoA hydratase / 3-hydroxybutyryl-CoA epimerase: fadB.
(3S)-3-Hydroxyadipyl-CoA <=> 3-Oxoadipyl-CoA. (3S)-3-Hydroxyadipyl-CoA + NAD+ <=> 3-Oxoadipyl-CoA + NADH + H+ (R06941, EC 1.1.1.157, 1.1.1.35). Catalysed by 3-hydroxybutyryl-CoA dehydrogenase: hbd (BOV_1894), BOV_A0203; 3-hydroxyacyl-CoA dehydrogenase / enoyl-CoA hydratase / 3-hydroxybutyryl-CoA epimerase: fadB.
3-Oxoadipyl-CoA <=> Succinyl-CoA. Succinyl-CoA + Acetyl-CoA <=> CoA + 3-Oxoadipyl-CoA (R00829, EC 2.3.1.174). Catalysed by 3-oxoadipyl-CoA thiolase: pcaF (BOV_A0598).
Acetate <=> Acetyl phosphate. ATP + Acetate <=> ADP + Acetyl phosphate (R00315, EC 2.7.2.1). Catalysed by acetate kinase: ackA (BOV_A0334).
Acetate <=> Acetyl-CoA. ATP + Acetate + CoA <=> AMP + Diphosphate + Acetyl-CoA (R00235, EC 6.2.1.1). Catalysed by acetyl-CoA synthetase: acsA (BOV_1744).
10-Formyltetrahydrofolate <=> 5,10-Methenyltetrahydrofolate. 5,10-Methenyltetrahydrofolate + H2O <=> 10-Formyltetrahydrofolate + H+ (R01655, EC 3.5.4.9). Catalysed by methylenetetrahydrofolate dehydrogenase (NADP+) / methenyltetrahydrofolate cyclohydrolase: folD (BOV_A0731).
5,10-Methenyltetrahydrofolate <=> 5,10-Methylenetetrahydrofolate. 5,10-Methylenetetrahydrofolate + NADP+ <=> 5,10-Methenyltetrahydrofolate + NADPH (R01220, EC 1.5.1.5). Catalysed by methylenetetrahydrofolate dehydrogenase (NADP+) / methenyltetrahydrofolate cyclohydrolase: folD.
5,10-Methylenetetrahydrofolate <=> 5-Methyltetrahydrofolate. 5-Methyltetrahydrofolate + NAD+ <=> 5,10-Methylenetetrahydrofolate + NADH + H+ (R07168, EC 1.5.1.54). Catalysed by methylenetetrahydrofolate reductase (NADH): metF (BOV_1406).
(2R)-3-Sulfolactate <=> 3-Sulfopyruvate. (2R)-3-Sulfolactate + NAD+ <=> 3-Sulfopyruvate + NADH + H+ (R07136, EC 1.1.1.37). Catalysed by malate dehydrogenase: mdh.
L-Aspartate <=> 4-Phospho-L-aspartate. ATP + L-Aspartate <=> ADP + 4-Phospho-L-aspartate (R00480, EC 2.7.2.4). Catalysed by aspartate kinase: BOV_1802.
4-Phospho-L-aspartate <=> L-Aspartate 4-semialdehyde. L-Aspartate 4-semialdehyde + Orthophosphate + NADP+ <=> 4-Phospho-L-aspartate + NADPH + H+ (R02291, EC 1.2.1.11). Catalysed by aspartate-semialdehyde dehydrogenase: asd (BOV_A0831).
2-Hydroxy-5-carboxymethylmuconate semialdehyde <=> 5-Carboxymethyl-2-hydroxymuconate. 2-Hydroxy-5-carboxymethylmuconate semialdehyde + NAD+ + H2O <=> 5-Carboxymethyl-2-hydroxymuconate + NADH + H+ (R04418, EC 1.2.1.60). Catalysed by 5-carboxymethyl-2-hydroxymuconic-semialdehyde dehydrogenase: hpaE (BOV_A1064).
5-Carboxymethyl-2-hydroxymuconate <=> 5-Carboxy-2-oxohept-3-enedioate (R04379, EC 5.3.3.10). Catalysed by 5-carboxymethyl-2-hydroxymuconate isomerase: hpcD (BOV_A1065).
2-Dehydro-3-deoxy-D-gluconate <=> 2-Dehydro-3-deoxy-6-phospho-D-gluconate. ATP + 2-Dehydro-3-deoxy-D-gluconate <=> ADP + 2-Dehydro-3-deoxy-6-phospho-D-gluconate (R01541, EC 2.7.1.45). Catalysed by 2-dehydro-3-deoxygluconokinase: BOV_0849.
3-Oxopropanoate <=> Acetyl-CoA. 3-Oxopropanoate + CoA + NAD+ <=> Acetyl-CoA + CO2 + NADH + H+ (R00705, EC 1.2.1.18, 1.2.1.27). Catalysed by malonate-semialdehyde dehydrogenase (acetylating) / methylmalonate-semialdehyde dehydrogenase: mmsA (BOV_1765).
3-Oxopropanoate <=> Acetyl-CoA. 3-Oxopropanoate + CoA + NADP+ <=> Acetyl-CoA + CO2 + NADPH + H+ (R00706, EC 1.2.1.18). Catalysed by malonate-semialdehyde dehydrogenase (acetylating) / methylmalonate-semialdehyde dehydrogenase: mmsA.
3-(Methylthio)propanoyl-CoA <=> 3-(Methylthio)acryloyl-CoA. 3-(Methylthio)propanoyl-CoA + Acceptor <=> 3-(Methylthio)acryloyl-CoA + Reduced acceptor (R11130, EC 1.3.99.41). Catalysed by 3-(methylsulfanyl)propanoyl-CoA dehydrogenase: BOV_0420, BOV_A0746.
Nitrate <=> Nitrite. Nitrate + Hydroquinone <=> Nitrite + Quinone + H2O (R09497, EC 1.7.5.1). Catalysed by nitrate reductase / nitrite oxidoreductase, alpha subunit: BOV_A0275; nitrate reductase / nitrite oxidoreductase, beta subunit: narH; nitrate reductase gamma subunit: narI.
Thiosulfate <=> Tetrathionate. 2 Thiosulfate + 2 Ferricytochrome c <=> Tetrathionate + 2 Ferrocytochrome c (R00029, EC 1.8.2.2). Catalysed by thiosulfate dehydrogenase: BOV_A0320.
(Z)-But-2-ene-1,2,3-tricarboxylate <=> (2S,3R)-3-Hydroxybutane-1,2,3-tricarboxylate. (2S,3R)-3-Hydroxybutane-1,2,3-tricarboxylate <=> (Z)-But-2-ene-1,2,3-tricarboxylate + H2O (R04425, EC 4.2.1.99). Catalysed by aconitate hydratase A / 2-methylisocitrate dehydratase: acnA.
Acetaldehyde <=> Acetate. Acetaldehyde + NAD+ + H2O <=> Acetate + NADH + H+ (R00710, EC 1.2.1.3). Catalysed by aldehyde dehydrogenase (NAD+): BOV_A0631, BOV_A0956.
Acetaldehyde <=> Acetate. Acetaldehyde + NADP+ + H2O <=> Acetate + NADPH + H+ (R00711, EC 1.2.1.-). Catalysed by aldehyde dehydrogenase: BOV_0194.
Glycolate <=> Glyoxylate. Glycolate + NADP+ <=> Glyoxylate + NADPH + H+ (R00465, EC 1.1.1.79). Catalysed by glyoxylate/hydroxypyruvate reductase: BOV_0005.
Glycolate <=> Glyoxylate. Glycolate + Oxygen <=> Glyoxylate + Hydrogen peroxide (R00475, EC 1.1.3.15). Catalysed by glycolate dehydrogenase FAD-linked subunit: glcD (BOV_A0161).
Glycolate <=> Glyoxylate. Glycolate + Acceptor <=> Glyoxylate + Reduced acceptor (R00476, EC 1.1.99.14). Catalysed by glycolate dehydrogenase FAD-linked subunit: glcD.
Glycolate <=> Glyoxylate. Glycolate + NAD+ <=> Glyoxylate + NADH + H+ (R00717, EC 1.1.1.26). Catalysed by glyoxylate reductase: BOV_2089.
Succinate <=> Succinyl-CoA. Succinyl-CoA + Acetate <=> Acetyl-CoA + Succinate (R10343, EC 2.8.3.18). Catalysed by succinyl-CoA:acetate CoA-transferase: BOV_1023.
(S)-Malate <=> Glyoxylate. (S)-Malate + CoA <=> Acetyl-CoA + H2O + Glyoxylate (R00472, EC 2.3.3.9). Catalysed by malate synthase: glcB (BOV_1595).
Pyruvate <=> Phosphoenolpyruvate. ATP + Pyruvate <=> ADP + Phosphoenolpyruvate (R00200, EC 2.7.1.40). Catalysed by pyruvate kinase: pyk (BOV_1688).

Name of this pathway: Microbial metabolism in diverse environments - Brucella ovis
KEGG pathway bov01120
Class: Pathway map
